One subsystem of EMBL GEMs Odoribacter laneus YIT 12061, a genome-scale metabolic model of Odoribacter laneus YIT 12061: 28 reactions and 13 genes.
The model file names no subsystems; reactions are grouped by the subsystem or pathway that their identifiers have in BiGG, VMH, KEGG or MetaCyc, so a group may be only a fragment of its pathway.

reaction | equation | compartment | EC | gene rule | PMID
Acetoacetate transport via proton symport | Acetoacetate [extracellular space] + H+ [extracellular space] ⇌ Acetoacetate [cytosol] + H+ [cytosol] | several | - | - | -
Acetaldehyde reversible transport | Acetaldehyde [extracellular space] ⇌ Acetaldehyde [cytosol] | several | - | none (spontaneous) | -
L alanine reversible transport via proton symport | L-Alanine [extracellular space] + H+ [extracellular space] ⇌ L-Alanine [cytosol] + H+ [cytosol] | several | - | HMPREF9449_RS09065 [WP_009136956_1] | -
D arabinose reversible transport | D Arabinose [extracellular space] ⇌ D Arabinose [cytosol] | several | - | - | -
Benzoate transport (diffusion) | Benzoate [extracellular space] ⇌ Benzoate [cytosol] | several | - | none (spontaneous) | -
Choline transport via proton symport | Choline [extracellular space] + H+ [extracellular space] ⇌ Choline [cytosol] + H+ [cytosol] | several | - | - | -
CO2 transporter via diffusion | CO2 [extracellular space] ⇌ CO2 [cytosol] | several | - | none (spontaneous) | -
Deoxyadenosine transport in via proton symport | Deoxyadenosine [extracellular space] + H+ [extracellular space] → Deoxyadenosine [cytosol] + H+ [cytosol] | several | - | HMPREF9449_RS15235 [WP_009138163_1] | -
Deoxycytidine transport in via proton symport | Deoxycytidine [extracellular space] + H+ [extracellular space] → Deoxycytidine [cytosol] + H+ [cytosol] | several | - | HMPREF9449_RS15235 [WP_009138163_1] | -
Deoxyuridine transport in via proton symport | Deoxyuridine [extracellular space] + H+ [extracellular space] → Deoxyuridine [cytosol] + H+ [cytosol] | several | - | HMPREF9449_RS15235 [WP_009138163_1] | -
L-fucose transport via proton symport | L-Fucose [extracellular space] + H+ [extracellular space] ⇌ L-Fucose [cytosol] + H+ [cytosol] | several | - | gluP [WP_009136306_1] | -
D-glucose transport in via proton symport | D-Glucose [extracellular space] + H+ [extracellular space] → D-Glucose [cytosol] + H+ [cytosol] | several | - | HMPREF9449_RS07775 [WP_009136709_1] | -
Glyceraldehyde facilitated diffusion | D-Glyceraldehyde [extracellular space] ⇌ D-Glyceraldehyde [cytosol] | several | - | HMPREF9449_RS14360 [WP_009137994_1] | -
Glycolate transport via proton symport, reversible | Glycolate [extracellular space] + H+ [extracellular space] ⇌ Glycolate [cytosol] + H+ [cytosol] | several | - | - | -
Glycerol transport via channel | Glycerol [cytosol] ⇌ Glycerol [extracellular space] | several | - | HMPREF9449_RS14360 [WP_009137994_1] | -
H2O transport via diffusion | H2O [extracellular space] ⇌ H2O [cytosol] | several | - | none (spontaneous) | -
H2St | Hydrogen sulfide [extracellular space] ⇌ Hydrogen sulfide [cytosol] | several | - | none (spontaneous) | -
Potassium reversible transport  via proton symport | H+ [extracellular space] + Potassium [extracellular space] → H+ [cytosol] + Potassium [cytosol] | several | - | HMPREF9449_RS01175 [WP_009135393_1] or HMPREF9449_RS09225 [WP_009136987_1] or (HMPREF9449_RS11300 [WP_009137398_1] and HMPREF9449_RS11320 [WP_009137402_1]) | -
Lactose transport via proton symport | H+ [extracellular space] + Lactose [extracellular space] ⇌ H+ [cytosol] + Lactose [cytosol] | several | - | - | -
Sodium proton antiporter  HNA is 11 | Sodium [cytosol] + H+ [extracellular space] → H+ [cytosol] + Sodium [extracellular space] | several | - | nhaA [WP_009138066_1] or HMPREF9449_RS07440 [WP_040611265_1] | -
Ammonia reversible transport | Ammonium [extracellular space] ⇌ Ammonium [cytosol] | several | - | none (spontaneous) | -
NO transport (diffusion) | Nitric oxide [extracellular space] ⇌ Nitric oxide [cytosol] | several | - | - | -
O2 transport  diffusion | O2 [extracellular space] ⇌ O2 [cytosol] | several | - | none (spontaneous) | -
Phosphate reversible transport via symport | H+ [extracellular space] + Phosphate [extracellular space] ⇌ H+ [cytosol] + Phosphate [cytosol] | several | - | HMPREF9449_RS03575 [WP_009135864_1] | -
L proline reversible transport via proton symport | H+ [extracellular space] + L-Proline [extracellular space] ⇌ H+ [cytosol] + L-Proline [cytosol] | several | - | HMPREF9449_RS08180 [WP_009136787_1] | -
Pyridoxine transport via diffusion | Pyridoxine [extracellular space] ⇌ Pyridoxine [cytosol] | several | - | - | -
Urea transport via facilitate diffusion | Urea [extracellular space] ⇌ Urea [cytosol] | several | - | HMPREF9449_RS14360 [WP_009137994_1] | -
Uridine transport in via proton symport | H+ [extracellular space] + Uridine [extracellular space] → H+ [cytosol] + Uridine [cytosol] | several | - | HMPREF9449_RS15235 [WP_009138163_1] | -

Subsystem: Transport, extracellular